Path2Models BMID000000140416: Streptomycin biosynthesis
Organism: Methanocorpusculum labreanum (strain ATCC 43576 / DSM 4855 / Z)
4 reactions and 4 genes.
The model assigns no subsystems; reactions are grouped by the KEGG pathway of their KEGG reaction, so a group may be only a fragment of its pathway. Arrows are two-way because the pipeline did not curate directions.

reaction | equation | compartment | EC | gene rule | PMID
ATP:D-glucose 6-phosphotransferase | H(+) + beta-D-glucose 6-phosphate(2-) + ADP <=> ATP + D-glucopyranose | intracellular | 2.7.1.1, 2.7.1.2 | MLAB_RS08835 | -
1D-myo-Inositol 3-phosphate phosphohydrolase | H2O + 1D-myo-inositol 3-phosphate(2-) <=> myo-inositol + phosphate | intracellular | 3.1.3.25 | MLAB_RS02265 | -
alpha-D-Glucose 1-phosphate 1,6-phosphomutase | beta-D-glucose 6-phosphate(2-) <=> alpha-D-glucose 1-phosphate(2-) | intracellular | 5.4.2.2, 5.4.2.5 | glmM | -
dTDP-4-dehydro-6-deoxy-D-glucose 3,5-epimerase | dTDP-4-dehydro-6-deoxy-L-mannose(2-) <=> dTDP-4-dehydro-6-deoxy-alpha-D-glucose | intracellular | 5.1.3.13 | MetaCyc_GH7C_1481_MONOMER | -